AGORA2 Streptococcus mutans TCI 51: Aminosugar metabolism
Organism: Streptococcus mutans TCI 51
12 reactions and 22 genes.

- N-acetyl-D-glucosamine + ATP → N-acetyl-D-glucosamine 6-phosphate(2-) + ADP + proton in the cytosol. N-Acetylglucosamine Kinase (EC 2.7.1.59), no gene assigned.
- N-acetyl-D-glucosamine 6-phosphate(2-) ⇌ N-Acetyl-D-glucosamine 1-phosphate in the cytosol. Phosphoacetylglucosamine Mutase (EC 5.4.2.3), encoded by WP_002263210.1 or K55_RS0105570.
- N-Acetyl-D-glucosamine 1-phosphate + proton + UTP → Diphosphate + UDP-N-acetyl-alpha-D-glucosamine(2-) in the cytosol. UDP-N-Acetylglucosamine Diphosphorylase (EC 2.7.7.23), encoded by (K55_RS0107355 and K55_RS0107355) or (I6L88_RS02030 or K55_RS0106915).
- UDP-N-acetyl-alpha-D-glucosamine(2-) ⇌ UDP-N-acetyl-D-mannosamine in the cytosol. UDP-N-acetylglucosamine 2-epimerase (EC 5.1.3.14), encoded by K55_RS0106470 or WP_019322364.1 or wecB.
- UDP-N-acetyl-D-mannosamine + Undecaprenyl diphospho N-acetyl-glucosamine ⇌ N-Acetyl-beta-D-mannosaminyl-1,4-N-acetyl-D- glucosaminyldiphosphoundecaprenol + proton + UDP in the cytosol. beta-1,4-N-acetylmannosaminyltransferase (EC 2.4.1.187), no gene assigned.
- Water + UDP-N-acetyl-alpha-D-glucosamine(2-) ⇌ N-acetyl-D-mannosamine + proton + UDP in the cytosol. UDP-N-acetyl-D-glucosamine 2-epimerase (Hydrolysis) (EC 3.2.1.183, 5.1.3.14, 5.1.3.7), encoded by K55_RS0106470 or WP_019322364.1 or wecB.
- UDP-N-acetyl-alpha-D-glucosamine(2-) ⇌ UDP-N-acetyl-D-galactosamine(2-) in the cytosol. UDP-N-Acetylglucosamine 4-Epimerase (EC 5.1.3.7), encoded by WP_002279589.1 or K55_RS0109305 or K55_RS0103995 or WP_025983789.1.
- Phosphoenolpyruvate + UDP-N-acetyl-alpha-D-glucosamine(2-) ⇌ hydrogenphosphate + UDP-N-acetyl-3-O-(1-carboxyvinyl)-D-glucosamine in the cytosol. UDP-N-acetylglucosamine 1-carboxyvinyltransferase (EC 2.5.1.7), encoded by K55_RS0107065 or K55_RS0106850 or WP_002262980.1 or murA.
- N-acetyl-D-glucosamine 6-phosphate(2-) + Water → Acetate + D-Glucosamine 6-phosphate in the cytosol. N-Acetylglucosamine-6-Phosphate Deacetylase (EC 3.5.1.25), encoded by K55_RS0101935 or WP_011074509.1.
- D-Glucosamine 6-phosphate + Water → D-Fructose 6-phosphate + Ammonium in the cytosol. Glucosamine-6-Phosphate Deaminase (EC 3.5.99.6), encoded by nagB or K55_RS0102845.
- D-Fructose 6-phosphate + L-glutamine → D-Glucosamine 6-phosphate + L-glutamate in the cytosol. Glutamine-Fructose-6-Phosphate Transaminase (EC 2.6.1.16), encoded by K55_RS0105360 or K55_RS0108215.
- UDP-glucosamine ⇌ UDP-galactosamine in the cytosol. UDPglucosamine 4-epimerase, encoded by WP_025983789.1 or K55_RS0109305 or K55_RS0103995 or WP_002279589.1.